Reactions with no subsystem in an organism or community that the file does not name
Subsystem of WholeCellRBC (SBRG/MASSpy), a genome-scale metabolic model of an organism or community that the file does not name. It holds 1 reaction.

- Gamma-L-Glutamyl-L-cysteine <-> 5-Oxoproline + L-Cysteine in the cytosol. (5-L-Glutamyl)-L-amino-acid 5-glutamyltransferase (cyclizing) Glutathione metabolism EC:2.3.2.4, no gene assigned.